Glycerophospholipid metabolism in Clostridium glycolicum ATCC 14880 = DSM 1288 (part 1 of 2)
Subsystem of AGORA 1.03 Clostridium glycolicum ATCC 14880 = DSM 1288, a genome-scale metabolic model of Clostridium glycolicum ATCC 14880 = DSM 1288. It holds 156 reactions and 29 genes.

1. 14-methyl-hexa-decanoyl-ACP[acyl-carrier-protein] transferase (AIHPDCOATA)
   14-methyl-hexa-decanoyl-ACP + CoA <=> acyl carrier protein + fa12coa,Anteiso-C17:0 CoA Anteisoheptadecanoyl-CoA  (cytosol)
   Genes: g.207085.CDS.2771

2. 2-methylbutanoyl-CoA[acyl-carrier-protein] transferase (2MBCOATA)
   2-methylbutanoyl-CoA(4-) + acyl carrier protein <=> 2-methylbutanoyl-ACP,2-methylbutyryl-ACP + CoA  (cytosol)
   Genes: g.207085.CDS.2771

3. 12-methyl-tetra-decanoyl-ACP[acyl-carrier-protein] transferase (AIPDCOATA)
   12-methyl-tetra-decanoyl-ACP + CoA <=> acyl carrier protein + fa4coa,Anteiso-C15:0 CoA Anteisopentadecanoyl-CoA  (cytosol)
   Genes: g.207085.CDS.2771

4. 2-methylpropionyl-CoA[acyl-carrier-protein] transferase (IBCOATA)
   acyl carrier protein + isobutyryl-CoA(4-) <=> 2-methylpropionyl-ACP,isobutyryl-ACP + CoA  (cytosol)
   Genes: g.207085.CDS.2771

5. 14-methyl-pentadecanoyl-ACP[acyl-carrier-protein] transferase (IHDCOATA)
   14-methyl-pentadecanoyl-ACP + CoA <=> acyl carrier protein + fa6coa,Iso-C16:0 CoA Isohexadecanoyl-CoA  (cytosol)
   Genes: g.207085.CDS.2771

6. 15-methyl-hexa-decanoyl-ACP[acyl-carrier-protein] transferase (IHPDCOATA)
   15-methyl-hexa-decanoyl-ACP + CoA <=> acyl carrier protein + fa11coa, Iso-C17:0 CoA Isoheptadecanoyl-CoA  (cytosol)
   Genes: g.207085.CDS.2771

7. 13-methyl-tetra-decanoyl-ACP[acyl-carrier-protein] transferase (IPDCOATA)
   13-methyl-tetra-decanoyl-ACP + CoA <=> acyl carrier protein + fa3coa,Iso-C15:0 CoA Isopentadecanoyl-CoA  (cytosol)
   Genes: g.207085.CDS.2771

8. 12-methyl-tridecanoyl-ACP[acyl-carrier-protein] transferase (ITDCOATA)
   12-methyl-tridecanoyl-ACP + CoA <=> acyl carrier protein + fa1coa,Iso-C14:0 CoA Isotetradecanoyl-CoA  (cytosol)
   Genes: g.207085.CDS.2771

9. 3-methylbutanoyl-CoA[acyl-carrier-protein] transferase (IVCOATA)
   acyl carrier protein + Isovaleryl-CoA <=> 3-methylbutanoyl-ACP,isovaleryl-ACP + CoA  (cytosol)
   Genes: g.207085.CDS.2771

10. hexadecanoyl-ACP[acyl-carrier-protein] transferase (PMTCOATA)
   CoA + Palmitoyl-ACP (n-C16:0ACP) <=> acyl carrier protein + Palmitoyl-CoA (n-C16:0CoA)  (cytosol)
   Genes: g.207085.CDS.2771

11. stearyl-ACP[acyl-carrier-protein] transferase (STCOATA)
   CoA + Octadecanoyl-ACP (n-C18:0ACP) <=> acyl carrier protein + Stearoyl-CoA (n-C18:0CoA)  (cytosol)
   Genes: g.207085.CDS.2771

12. tetradecanoyl-ACP[acyl-carrier-protein] transferase (TDCOATA)
   CoA + Myristoyl-ACP (n-C14:0ACP) <=> acyl carrier protein + Tetradecanoyl-CoA (n-C14:0CoA)  (cytosol)
   Genes: g.207085.CDS.2771

13. myristoyl-1-acylglycerol-3-phosphate O-acyltransferase (ACOAAGPAT140)
   1-tetradecanoyl-sn-glycerol 3-phosphate + Tetradecanoyl-CoA (n-C14:0CoA) => CoA + 1,2-ditetradecanoyl-sn-glycerol 3-phosphate  (cytosol)
   Genes: g.207085.CDS.1234 or g.207085.CDS.1491

14. CDP-diacylglycerol synthetase (n-C14:0) (DASYN140), EC 2.7.7.41
   CTP + H+ + 1,2-ditetradecanoyl-sn-glycerol 3-phosphate => CDP-1,2-ditetradecanoylglycerol + Diphosphate  (cytosol)
   Genes: g.207085.CDS.660

15. Phosphatidylglycerol synthase (n-C14:0) (PGSA140)
   CDP-1,2-ditetradecanoylglycerol + Glycerol 3-phosphate => CMP + H+ + Phosphatidylglycerophosphate (ditetradecanoyl, n-C14:0)  (cytosol)
   Genes: g.207085.CDS.2843 or g.207085.CDS.1342

16. stearoyl-1-acylglycerol-3-phosphate O-acyltransferase (ACOAAGPAT180)
   1-octadecanoyl-sn-glycerol 3-phosphate + Stearoyl-CoA (n-C18:0CoA) => CoA + 1,2-dioctadecanoyl-sn-glycerol 3-phosphate  (cytosol)
   Genes: g.207085.CDS.1491 or g.207085.CDS.1234

17. CDP-diacylglycerol synthetase (n-C18:0) (DASYN180), EC 2.7.7.41
   CTP + H+ + 1,2-dioctadecanoyl-sn-glycerol 3-phosphate => CDP-1,2-dioctadecanoylglycerol + Diphosphate  (cytosol)
   Genes: g.207085.CDS.660

18. Phosphatidylglycerol synthase (n-C18:0) (PGSA180), EC 2.7.8.5
   CDP-1,2-dioctadecanoylglycerol + Glycerol 3-phosphate => CMP + H+ + Phosphatidylglycerophosphate (dioctadecanoyl, n-C18:0)  (cytosol)
   Genes: g.207085.CDS.2843 or g.207085.CDS.1342

19. phosphatidylglycerol phosphate phosphatase (n-C18:0) (PGPP180), EC 3.1.3.27
   H2O + Phosphatidylglycerophosphate (dioctadecanoyl, n-C18:0) => Phosphatidylglycerol (dioctadecanoyl, n-C18:0) + phosphate  (cytosol)
   Genes: unknown gene

20. stearoyl-cardiolipin synthase (CLPNS180)
   2 Phosphatidylglycerol (dioctadecanoyl, n-C18:0) <=> cardiolipin (tetraoctadecanoyl, n-C18:0) + Glycerol  (cytosol)
   Genes: g.207085.CDS.3763 or g.207085.CDS.1804 or g.207085.CDS.3703

21. myristoyl-cardiolipin synthase (CLPNS140)
   2 Phosphatidylglycerol (ditetradecanoyl, n-C14:0) <=> cardiolipin (tetratetradecanoyl, n-C14:0) + Glycerol  (cytosol)
   Genes: g.207085.CDS.3703 or g.207085.CDS.3763 or g.207085.CDS.1804

22. palmitoyl-cardiolipin synthase (CLPNS160)
   2 Phosphatidylglycerol (dihexadecanoyl, n-C16:0) <=> cardiolipin (tetrahexadecanoyl, n-C16:0) + Glycerol  (cytosol)
   Genes: g.207085.CDS.1804 or g.207085.CDS.3763 or g.207085.CDS.3703

23. anteisopentadecanoyl-cardiolipin synthase (CLPNSAI15)
   2 Phosphatidylglycerol (12-methyl-tetradecanoyl, anteiso-C15) <=> cardiolipin (12-methyl-tetradecanoyl, anteiso-C15) + Glycerol  (cytosol)
   Genes: g.207085.CDS.1804 or g.207085.CDS.3763 or g.207085.CDS.3703

24. anteisoheptadecanoyl-cardiolipin synthase (CLPNSAI17)
   2 Phosphatidylglycerol (14-methyl-hexadecanoyl, anteiso-C17) <=> cardiolipin (14-methyl-hexadecanoyl, anteiso-C17) + Glycerol  (cytosol)
   Genes: g.207085.CDS.3763 or g.207085.CDS.1804 or g.207085.CDS.3703

25. isotetradecanoyl-cardiolipin synthase (CLPNSI14)
   2 Phosphatidylglycerol (12-methyltridecanoyl, iso-C14) <=> cardiolipin (12-methyl-tridecanoyl, iso-C14) + Glycerol  (cytosol)
   Genes: g.207085.CDS.3703 or g.207085.CDS.1804 or g.207085.CDS.3763

26. isopentadecanoyl-cardiolipin synthase (CLPNSI15)
   2 Phosphatidylglycerol (13-methyltetradecanoyl, iso-C15) <=> cardiolipin (13-methyl-tetradecanoyl, iso-C15) + Glycerol  (cytosol)
   Genes: g.207085.CDS.3763 or g.207085.CDS.1804 or g.207085.CDS.3703

27. isohexadecanoyl-cardiolipin synthase (CLPNSI16)
   2 Phosphatidylglycerol (14-methylpentadecanoyl, iso-C16) <=> cardiolipin (14-methyl-pentadecanoyl, iso-C16) + Glycerol  (cytosol)
   Genes: g.207085.CDS.3763 or g.207085.CDS.1804 or g.207085.CDS.3703

28. isoheptadecanoyl-cardiolipin synthase (CLPNSI17)
   2 Phosphatidylglycerol (15-methyl-hexadecanoyl, iso-C17) <=> cardiolipin (15-methyl-hexadecanoyl, iso-C17) + Glycerol  (cytosol)
   Genes: g.207085.CDS.3703 or g.207085.CDS.1804 or g.207085.CDS.3763

29. Glycerol dehydrogenase (GLYCDx), EC 1.1.1.6
   Glycerol + NAD+ => glycerone + H+ + NADH  (cytosol)
   Genes: g.207085.CDS.949 or g.207085.CDS.949

30. dihydroxyacetone kinase (DHAK), EC 2.7.1.29
   ATP + glycerone => ADP + Dihydroxyacetone phosphate + H+  (cytosol)
   Genes: g.207085.CDS.1675 or g.207085.CDS.411

31. Glycerol-3-Phosphate Dehydrogenase (NAD) (G3PD1), EC 1.1.1.8, 1.1.1.94
   Glycerol 3-phosphate + NAD+ <=> Dihydroxyacetone phosphate + H+ + NADH  (cytosol)
   Genes: g.207085.CDS.2875 or g.207085.CDS.2875

32. glycerol-3-phosphate dehydrogenase (NADP) (G3PD2), EC 1.1.1.94
   Glycerol 3-phosphate + NADP+ <=> Dihydroxyacetone phosphate + H+ + NADPH  (cytosol)
   Genes: g.207085.CDS.2875 or g.207085.CDS.2875

33. Glycerol Kinase (GLYK), EC 2.7.1.30
   ATP + Glycerol => ADP + Glycerol 3-phosphate + H+  (cytosol)
   Genes: g.207085.CDS.1991 or g.207085.CDS.1649

34. glycerol-3-phosphate acyltransferase (C12:0) (G3PAT120), EC 2.3.1.15
   Dodecanoyl-ACP (n-C12:0ACP) + Glycerol 3-phosphate => 1-acyl-sn-glycerol 3-phosphate(2-) + acyl carrier protein  (cytosol)
   Genes: g.207085.CDS.2538 and g.207085.CDS.2712

35. 1-tetradecanoyl-sn-glycerol 3-phosphate O-acyltransferase (n-C12:0) (AGPAT120), EC 2.3.1.51
   1-acyl-sn-glycerol 3-phosphate(2-) + Dodecanoyl-ACP (n-C12:0ACP) => acyl carrier protein + 1,2-didodecanoyl-sn-glycerol 3-phosphate  (cytosol)
   Genes: g.207085.CDS.1491 or g.207085.CDS.1234

36. CDP-diacylglycerol synthetase (n-C12:0) (DASYN120), EC 2.7.7.41
   CTP + H+ + 1,2-didodecanoyl-sn-glycerol 3-phosphate => CDP-1,2-didodecanoylglycerol + Diphosphate  (cytosol)
   Genes: g.207085.CDS.660

37. Phosphatidylglycerol synthase (n-C12:0) (PGSA120), EC 2.7.8.5
   CDP-1,2-didodecanoylglycerol + Glycerol 3-phosphate => CMP + H+ + Phosphatidylglycerophosphate (didodecanoyl, n-C12:0)  (cytosol)
   Genes: g.207085.CDS.1342 or g.207085.CDS.2843

38. Lysophospholipase L1 (2-acylglycerophosphotidate, n-C12:0) (LPLIPAL1A120)
   1-acyl-sn-glycerol 3-phosphate(2-) + H2O => laurate + Glycerol 3-phosphate + H+  (cytosol)
   Genes: g.207085.CDS.2415 or g.207085.CDS.1163 or g.207085.CDS.3746 or g.207085.CDS.1566

39. glycerol-3-phosphate acyltransferase (C14:0) (G3PAT140), EC 2.3.1.15
   Glycerol 3-phosphate + Myristoyl-ACP (n-C14:0ACP) => 1-tetradecanoyl-sn-glycerol 3-phosphate + acyl carrier protein  (cytosol)
   Genes: g.207085.CDS.2538 and g.207085.CDS.2712

40. 1-tetradecanoyl-sn-glycerol 3-phosphate O-acyltransferase (n-C14:0) (AGPAT140), EC 2.3.1.51
   1-tetradecanoyl-sn-glycerol 3-phosphate + Myristoyl-ACP (n-C14:0ACP) => acyl carrier protein + 1,2-ditetradecanoyl-sn-glycerol 3-phosphate  (cytosol)
   Genes: g.207085.CDS.1234 or g.207085.CDS.1491

41. Lysophospholipase L1 (2-acylglycerophosphotidate, n-C14:0) (LPLIPAL1A140)
   1-tetradecanoyl-sn-glycerol 3-phosphate + H2O => Glycerol 3-phosphate + H+ + tetradecanoate (n-C14:0)  (cytosol)
   Genes: g.207085.CDS.2415 or g.207085.CDS.1163 or g.207085.CDS.3746 or g.207085.CDS.1566

42. glycerol-3-phosphate acyltransferase (C14:1) (G3PAT141), EC 2.3.1.15
   Glycerol 3-phosphate + cis-tetradec-7-enoyl-[acyl-carrier protein] (n-C14:1) => 1-tetradec-7-enoyl-sn-glycerol 3-phosphate + acyl carrier protein  (cytosol)
   Genes: g.207085.CDS.2538 and g.207085.CDS.2712

43. 1-tetradec-7-enoyl-sn-glycerol 3-phosphate O-acyltransferase (n-C14:1) (AGPAT141), EC 2.3.1.51
   1-tetradec-7-enoyl-sn-glycerol 3-phosphate + cis-tetradec-7-enoyl-[acyl-carrier protein] (n-C14:1) => acyl carrier protein + 1,2-ditetradec-7-enoyl-sn-glycerol 3-phosphate  (cytosol)
   Genes: g.207085.CDS.1491 or g.207085.CDS.1234

44. CDP-diacylglycerol synthetase (n-C14:1) (DASYN141), EC 2.7.7.41
   CTP + H+ + 1,2-ditetradec-7-enoyl-sn-glycerol 3-phosphate => CDP-1,2-ditetradec-7-enoylglycerol + Diphosphate  (cytosol)
   Genes: g.207085.CDS.660

45. Phosphatidylglycerol synthase (n-C14:1) (PGSA141)
   CDP-1,2-ditetradec-7-enoylglycerol + Glycerol 3-phosphate => CMP + H+ + Phosphatidylglycerophosphate (ditetradec-7-enoyl, n-C14:1)  (cytosol)
   Genes: g.207085.CDS.1342 or g.207085.CDS.2843

46. Lysophospholipase L1 (2-acylglycerophosphotidate, n-C14:1) (LPLIPAL1A141)
   1-tetradec-7-enoyl-sn-glycerol 3-phosphate + H2O => Glycerol 3-phosphate + H+ + tetradecenoate (n-C14:1)  (cytosol)
   Genes: g.207085.CDS.3746 or g.207085.CDS.1566 or g.207085.CDS.2415 or g.207085.CDS.1163

47. glycerol-3-phosphate acyltransferase (C16:0) (G3PAT160), EC 2.3.1.15
   Glycerol 3-phosphate + Palmitoyl-ACP (n-C16:0ACP) => 1-hexadecanoyl-sn-glycerol 3-phosphate + acyl carrier protein  (cytosol)
   Genes: g.207085.CDS.2712 and g.207085.CDS.2538

48. palmitoyl-1-acylglycerol-3-phosphate O-acyltransferase (ACOAAGPAT160)
   1-hexadecanoyl-sn-glycerol 3-phosphate + Palmitoyl-CoA (n-C16:0CoA) => CoA + 1,2-dihexadecanoyl-sn-glycerol 3-phosphate  (cytosol)
   Genes: g.207085.CDS.1234 or g.207085.CDS.1491

49. CDP-diacylglycerol synthetase (n-C16:0) (DASYN160), EC 2.7.7.41
   CTP + H+ + 1,2-dihexadecanoyl-sn-glycerol 3-phosphate => CDP-1,2-dihexadecanoylglycerol + Diphosphate  (cytosol)
   Genes: g.207085.CDS.660

50. Phosphatidylglycerol synthase (n-C16:0) (PGSA160), EC 2.7.8.5
   CDP-1,2-dihexadecanoylglycerol + Glycerol 3-phosphate => CMP + H+ + Phosphatidylglycerophosphate (dihexadecanoyl, n-C16:0)  (cytosol)
   Genes: g.207085.CDS.1342 or g.207085.CDS.2843

51. 1-hexadecanoyl-sn-glycerol 3-phosphate O-acyltransferase (n-C16:0) (AGPAT160), EC 2.3.1.51
   1-hexadecanoyl-sn-glycerol 3-phosphate + Palmitoyl-ACP (n-C16:0ACP) => acyl carrier protein + 1,2-dihexadecanoyl-sn-glycerol 3-phosphate  (cytosol)
   Genes: g.207085.CDS.1234 or g.207085.CDS.1491

52. Lysophospholipase L1 (2-acylglycerophosphotidate, n-C16:0) (LPLIPAL1A160)
   1-hexadecanoyl-sn-glycerol 3-phosphate + H2O => Glycerol 3-phosphate + H+ + Hexadecanoate (n-C16:0)  (cytosol)
   Genes: g.207085.CDS.1163 or g.207085.CDS.2415 or g.207085.CDS.1566 or g.207085.CDS.3746

53. glycerol-3-phosphate acyltransferase (C16:1) (G3PAT161), EC 2.3.1.15
   Glycerol 3-phosphate + cis-hexadec-9-enoyl-[acyl-carrier protein] (n-C16:1) => 1-hexadec-9-enoyl-sn-glycerol 3-phosphate + acyl carrier protein  (cytosol)
   Genes: g.207085.CDS.2538 and g.207085.CDS.2712

54. 1-hexadec-7-enoyl-sn-glycerol 3-phosphate O-acyltransferase (n-C16:1) (AGPAT161), EC 2.3.1.51
   1-hexadec-9-enoyl-sn-glycerol 3-phosphate + cis-hexadec-9-enoyl-[acyl-carrier protein] (n-C16:1) => acyl carrier protein + 1,2-dihexadec-9-enoyl-sn-glycerol 3-phosphate  (cytosol)
   Genes: g.207085.CDS.1491 or g.207085.CDS.1234

55. CDP-diacylglycerol synthetase (n-C16:1) (DASYN161), EC 2.7.7.41
   CTP + H+ + 1,2-dihexadec-9-enoyl-sn-glycerol 3-phosphate => CDP-1,2-dihexadec-9-enoylglycerol + Diphosphate  (cytosol)
   Genes: g.207085.CDS.660

56. Phosphatidylglycerol synthase (n-C16:1) (PGSA161), EC 2.7.8.5
   CDP-1,2-dihexadec-9-enoylglycerol + Glycerol 3-phosphate => CMP + H+ + Phosphatidylglycerophosphate (dihexadec-9-enoyl, n-C16:1)  (cytosol)
   Genes: g.207085.CDS.1342 or g.207085.CDS.2843

57. Lysophospholipase L1 (2-acylglycerophosphotidate, n-C16:1) (LPLIPAL1A161)
   1-hexadec-9-enoyl-sn-glycerol 3-phosphate + H2O => Glycerol 3-phosphate + H+ + Hexadecenoate (n-C16:1)  (cytosol)
   Genes: g.207085.CDS.2415 or g.207085.CDS.1163 or g.207085.CDS.3746 or g.207085.CDS.1566

58. glycerol-3-phosphate acyltransferase (C18:0) (G3PAT180), EC 2.3.1.15
   Glycerol 3-phosphate + Octadecanoyl-ACP (n-C18:0ACP) => 1-octadecanoyl-sn-glycerol 3-phosphate + acyl carrier protein  (cytosol)
   Genes: g.207085.CDS.2538 and g.207085.CDS.2712

59. 1-octadecanoyl-sn-glycerol 3-phosphate O-acyltransferase (n-C18:0) (AGPAT180), EC 2.3.1.51
   1-octadecanoyl-sn-glycerol 3-phosphate + Octadecanoyl-ACP (n-C18:0ACP) => acyl carrier protein + 1,2-dioctadecanoyl-sn-glycerol 3-phosphate  (cytosol)
   Genes: g.207085.CDS.1491 or g.207085.CDS.1234

60. Lysophospholipase L1 (2-acylglycerophosphotidate, n-C18:0) (LPLIPAL1A180)
   1-octadecanoyl-sn-glycerol 3-phosphate + H2O => Glycerol 3-phosphate + H+ + octadecanoate (n-C18:0)  (cytosol)
   Genes: g.207085.CDS.1566 or g.207085.CDS.3746 or g.207085.CDS.1163 or g.207085.CDS.2415

61. glycerol-3-phosphate acyltransferase (C18:1) (G3PAT181), EC 2.3.1.15
   Glycerol 3-phosphate + cis-octadec-11-enoyl-[acyl-carrier protein] (n-C18:1) => 1-octadec-11-enoyl-sn-glycerol 3-phosphate + acyl carrier protein  (cytosol)
   Genes: g.207085.CDS.2712 and g.207085.CDS.2538

62. 1-octadec-7-enoyl-sn-glycerol 3-phosphate O-acyltransferase (n-C18:1) (AGPAT181), EC 2.3.1.51
   1-octadec-11-enoyl-sn-glycerol 3-phosphate + cis-octadec-11-enoyl-[acyl-carrier protein] (n-C18:1) => acyl carrier protein + 1,2-dioctadec-11-enoyl-sn-glycerol 3-phosphate  (cytosol)
   Genes: g.207085.CDS.1491 or g.207085.CDS.1234

63. CDP-diacylglycerol synthetase (n-C18:1) (DASYN181), EC 2.7.7.41
   CTP + H+ + 1,2-dioctadec-11-enoyl-sn-glycerol 3-phosphate => CDP-1,2-dioctadec-11-enoylglycerol + Diphosphate  (cytosol)
   Genes: g.207085.CDS.660

64. Phosphatidylglycerol synthase (n-C18:1) (PGSA181), EC 2.7.8.5
   CDP-1,2-dioctadec-11-enoylglycerol + Glycerol 3-phosphate => CMP + H+ + Phosphatidylglycerophosphate (dioctadec-11-enoyl, n-C18:1)  (cytosol)
   Genes: g.207085.CDS.1342 or g.207085.CDS.2843

65. Lysophospholipase L1 (2-acylglycerophosphotidate, n-C18:1) (LPLIPAL1A181)
   1-octadec-11-enoyl-sn-glycerol 3-phosphate + H2O => Glycerol 3-phosphate + H+ + octadecenoate (n-C18:1)  (cytosol)
   Genes: g.207085.CDS.1163 or g.207085.CDS.2415 or g.207085.CDS.1566 or g.207085.CDS.3746

66. anteisopentadecanoyl-glycerol-3-phosphate O-acyltransferase (G3PATAI15)
   fa4coa,Anteiso-C15:0 CoA Anteisopentadecanoyl-CoA + Glycerol 3-phosphate + H+ => 1-anteisopentadecanoyl-sn-glycerol 3-phosphate (12-methyl-tetradecanoyl, anteiso-C15) + CoA  (cytosol)
   Genes: g.207085.CDS.2538 and g.207085.CDS.2712

67. anteisopentadecanoyl-1-acylglycerol-3-phosphate O-acyltransferase (ACOAAGPATAI15)
   1-anteisopentadecanoyl-sn-glycerol 3-phosphate (12-methyl-tetradecanoyl, anteiso-C15) + fa4coa,Anteiso-C15:0 CoA Anteisopentadecanoyl-CoA => CoA + H+ + 1,2-dianteisopentadecanoyl-sn-glycerol 3-phosphate (12-methyl-tetradecanoyl, anteiso-C15)  (cytosol)
   Genes: g.207085.CDS.1491 or g.207085.CDS.1234

68. anteisopentadecanoyl-phosphatidate cytidylyltransferase (DASYNAI15)
   CTP + H+ + 1,2-dianteisopentadecanoyl-sn-glycerol 3-phosphate (12-methyl-tetradecanoyl, anteiso-C15) => CDP-1,2-dianteisopentadecanoylglycerol (12-methyl-tetradecanoyl, anteiso-C15) + Diphosphate  (cytosol)
   Genes: g.207085.CDS.660

69. anteisopentadecanoyl-CDPdiacylglycerolsn-glycerol-3-phosphate 3-phosphatidyltransferase (PGSAAI15)
   CDP-1,2-dianteisopentadecanoylglycerol (12-methyl-tetradecanoyl, anteiso-C15) + Glycerol 3-phosphate => CMP + H+ + Phosphatidylglycerophosphate (12-methyl-tetradecanoyl, anteiso-C15)  (cytosol)
   Genes: g.207085.CDS.1342 or g.207085.CDS.2843

70. anteisoheptadecanoyl-glycerol-3-phosphate O-acyltransferase (G3PATAI17)
   fa12coa,Anteiso-C17:0 CoA Anteisoheptadecanoyl-CoA + Glycerol 3-phosphate => 1-anteisoheptadecanoyl-sn-glycerol 3-phosphate (14-methyl-hexadecanoyl, anteiso-C17) + CoA  (cytosol)
   Genes: g.207085.CDS.2538 and g.207085.CDS.2712

71. anteisoheptadecanoyl-1-acylglycerol-3-phosphate O-acyltransferase (ACOAAGPATAI17)
   1-anteisoheptadecanoyl-sn-glycerol 3-phosphate (14-methyl-hexadecanoyl, anteiso-C17) + fa12coa,Anteiso-C17:0 CoA Anteisoheptadecanoyl-CoA => CoA + 1,2-dianteisoheptadecanoyl-sn-glycerol 3-phosphate (14-methyl-hexadecanoyl, anteiso-C17)  (cytosol)
   Genes: g.207085.CDS.1491 or g.207085.CDS.1234

72. anteisoheptadecanoyl-phosphatidate cytidylyltransferase (DASYNAI17)
   CTP + H+ + 1,2-dianteisoheptadecanoyl-sn-glycerol 3-phosphate (14-methyl-hexadecanoyl, anteiso-C17) => CDP-1,2-dianteisoheptadecanoylglycerol (14-methyl-hexadecanoyl, anteiso-C17) + Diphosphate  (cytosol)
   Genes: g.207085.CDS.660

73. anteisoheptadecanoyl-CDPdiacylglycerolsn-glycerol-3-phosphate 3-phosphatidyltransferase (PGSAAI17)
   CDP-1,2-dianteisoheptadecanoylglycerol (14-methyl-hexadecanoyl, anteiso-C17) + Glycerol 3-phosphate => CMP + H+ + Phosphatidylglycerophosphate (14-methyl-hexadecanoyl, anteiso-C17)  (cytosol)
   Genes: g.207085.CDS.1342 or g.207085.CDS.2843

74. anteisoheptadecanoyl-Phosphatidylglycerophosphate phosphohydrolase (PGPPAI17)
   H2O + Phosphatidylglycerophosphate (14-methyl-hexadecanoyl, anteiso-C17) => Phosphatidylglycerol (14-methyl-hexadecanoyl, anteiso-C17) + phosphate  (cytosol)
   Genes: unknown gene

75. anteisoheptadecanoyl-CDPdiacylglycerol-serine O-phosphatidyltransferase (PSSAAI17)
   CDP-1,2-dianteisoheptadecanoylglycerol (14-methyl-hexadecanoyl, anteiso-C17) + L-serine => CMP + H+ + Phosphatidylserine (14-methyl-hexadecanoyl, anteiso-C17)  (cytosol)
   Genes: unknown gene

76. anteisoheptadecanoyl-phosphatidylserine decarboxylase (PSDAI17)
   H+ + Phosphatidylserine (14-methyl-hexadecanoyl, anteiso-C17) => CO2 + Phosphatidylethanolamine (14-methyl-hexadecanoyl, anteiso-C17)  (cytosol)
   Genes: unknown gene

77. anteisoheptadecanoyl-phosphatidic acid phosphatase (PAAI17P)
   H2O + 1,2-dianteisoheptadecanoyl-sn-glycerol 3-phosphate (14-methyl-hexadecanoyl, anteiso-C17) => 1,2-Dianteisoheptadecanoyl-sn-glycerol + phosphate  (cytosol)

78. anteisoheptadecanoyl-UDP-glucosyltransferase (monoglucosyl) (AIHDUDPMG)
   1,2-Dianteisoheptadecanoyl-sn-glycerol + UDPglucose <=> H+ + Monoglucosyl-1,2 dianteisoheptadecanoylglycerol + UDP  (cytosol)
   Genes: unknown gene

79. anteisoheptadecanoyl-UDP-glucosyltransferase (diglucosyl) (AIHDUPDG)
   Monoglucosyl-1,2 dianteisoheptadecanoylglycerol + UDPglucose <=> Diglucosyl-1,2 dianteisoheptadecanoylglycerol + H+ + UDP  (cytosol)
   Genes: unknown gene

80. anteisoheptadecanoyl-Diacylglycerol kinase (IAHDGK)
   1,2-Dianteisoheptadecanoyl-sn-glycerol + ATP => ADP + H+ + 1,2-dianteisoheptadecanoyl-sn-glycerol 3-phosphate (14-methyl-hexadecanoyl, anteiso-C17)  (cytosol)
   Genes: g.207085.CDS.2394

81. isotetradecanoyl-glycerol-3-phosphate O-acyltransferase (G3PATI14)
   Glycerol 3-phosphate + H+ + fa1coa,Iso-C14:0 CoA Isotetradecanoyl-CoA => 1-isotetradecanoyl-sn-glycerol 3-phosphate (12-methyl-tridecanoyl, iso-C14) + CoA  (cytosol)
   Genes: g.207085.CDS.2712 and g.207085.CDS.2538

82. isotetradecanoyl-1-acylglycerol-3-phosphate O-acyltransferase (ACOAAGPATI14)
   1-isotetradecanoyl-sn-glycerol 3-phosphate (12-methyl-tridecanoyl, iso-C14) + fa1coa,Iso-C14:0 CoA Isotetradecanoyl-CoA => CoA + H+ + 1,2-diisotetradecanoyl-sn-glycerol 3-phosphate (12-methyl-tridecanoyl, iso-C14)  (cytosol)
   Genes: g.207085.CDS.1491 or g.207085.CDS.1234